One subsystem of model_modified (SysBioChalmers/EnzymeConstrained_humanModels), a genome-scale metabolic model of Homo sapiens: 28 reactions and 13 genes.

- H2O + heparan sulfate proteoglycan -> L-serine + heparan sulfate, free chain in the lysosome. HMR_7225 (EC 3.2.1.166), encoded by HPSE2 or HPSE.
- H2O + heparan sulfate, free chain -> H+ + heparan sulfate, degradation product 1 + sulfate in the lysosome. HMR_7226 (EC 3.1.6.14), encoded by GNS.
- H2O + heparan sulfate, degradation product 1 -> H+ + heparan sulfate, degradation product 2 + sulfate in the lysosome. HMR_7227 (EC 3.10.1.1), encoded by SGSH.
- acetyl-CoA [cytosol] + heparan sulfate, degradation product 2 [lysosome] -> CoA [cytosol] + heparan sulfate, degradation product 3 [lysosome]. HMR_7228 (EC 2.3.1.78), encoded by HGSNAT.
- H2O + heparan sulfate, degradation product 3 -> heparan sulfate, degradation product 4 + N-acetylglucosamine in the lysosome. HMR_7229 (EC 3.2.1.50), encoded by NAGLU.
- H2O + heparan sulfate, degradation product 4 -> heparan sulfate, degradation product 5 + L-iduronic acid in the lysosome. HMR_7230 (EC 3.2.1.76), encoded by IDUA.
- H2O + heparan sulfate, degradation product 5 -> H+ + heparan sulfate, degradation product 6 + sulfate in the lysosome. HMR_7231 (EC 3.1.6.14), encoded by GNS.
- H2O + heparan sulfate, degradation product 6 -> H+ + heparan sulfate, degradation product 7 + sulfate in the lysosome. HMR_7232 (EC 3.10.1.1), encoded by SGSH.
- acetyl-CoA [cytosol] + heparan sulfate, degradation product 7 [lysosome] -> CoA [cytosol] + heparan sulfate, degradation product 8 [lysosome]. HMR_7233 (EC 2.3.1.78), encoded by HGSNAT.
- H2O + heparan sulfate, degradation product 8 -> heparan sulfate, degradation product 9 + N-acetylglucosamine in the lysosome. HMR_7234 (EC 3.2.1.50), encoded by NAGLU.
- H2O + heparan sulfate, degradation product 9 -> glucuronate + heparan sulfate, degradation product 10 in the lysosome. HMR_7235 (EC 3.2.1.31), encoded by KL or GUSB.
- H2O + heparan sulfate, degradation product 10 -> H+ + heparan sulfate, degradation product 11 + sulfate in the lysosome. HMR_7236, no gene assigned.
- H2O + heparan sulfate, degradation product 11 -> H+ + heparan sulfate, degradation product 12 + sulfate in the lysosome. HMR_7237 (EC 3.1.6.14), encoded by GNS.
- H2O + heparan sulfate, degradation product 12 -> H+ + heparan sulfate, degradation product 13 + sulfate in the lysosome. HMR_7238 (EC 3.10.1.1), encoded by SGSH.
- acetyl-CoA [cytosol] + heparan sulfate, degradation product 13 [lysosome] -> CoA [cytosol] + heparan sulfate, degradation product 14 [lysosome]. HMR_7239 (EC 2.3.1.78), encoded by HGSNAT.
- H2O + heparan sulfate, degradation product 14 -> heparan sulfate, degradation product 15 + N-acetylglucosamine in the lysosome. HMR_7240 (EC 3.2.1.50), encoded by NAGLU.
- H2O + heparan sulfate, degradation product 15 -> H+ + heparan sulfate, degradation product 16 + sulfate in the lysosome. HMR_7241 (EC 3.1.6.13), encoded by IDS.
- H2O + heparan sulfate, degradation product 16 -> heparan sulfate, degradation product 17 + L-iduronic acid in the lysosome. HMR_7242 (EC 3.2.1.76), encoded by IDUA.
- H2O + heparan sulfate, degradation product 17 -> H+ + heparan sulfate, degradation product 18 + sulfate in the lysosome. HMR_7243, no gene assigned.
- H2O + heparan sulfate, degradation product 18 -> H+ + heparan sulfate, degradation product 19 + sulfate in the lysosome. HMR_7244 (EC 3.10.1.1), encoded by SGSH.
- acetyl-CoA [cytosol] + heparan sulfate, degradation product 19 [lysosome] -> CoA [cytosol] + heparan sulfate, degradation product 20 [lysosome]. HMR_7245 (EC 2.3.1.78), encoded by HGSNAT.
- H2O + heparan sulfate, degradation product 20 -> heparan sulfate, degradation product 21 + N-acetylglucosamine in the lysosome. HMR_7246 (EC 3.2.1.50), encoded by NAGLU.
- H2O + heparan sulfate, degradation product 21 -> H+ + heparan sulfate, degradation product 22 + sulfate in the lysosome. HMR_7247 (EC 3.1.6.13), encoded by IDS.
- H2O + heparan sulfate, degradation product 22 -> heparan sulfate, degradation product 23 + L-iduronic acid in the lysosome. HMR_7248 (EC 3.2.1.76), encoded by IDUA.
- H2O + heparan sulfate, degradation product 23 -> H+ + heparan sulfate, degradation product 24 + sulfate in the lysosome. HMR_7249, no gene assigned.
- H2O + heparan sulfate, degradation product 24 -> heparan sulfate, degradation product 25 + N-acetylglucosamine in the lysosome. HMR_7250 (EC 3.2.1.50), encoded by NAGLU.
- H2O + hyaluronate -> glucuronate + hyaluronan degradation product 1 in the lysosome. HMR_7571 (EC 3.2.1.31), encoded by KL or GUSB.
- H2O + hyaluronan degradation product 1 -> hyaluronan biosynthesis, precursor 1 + N-acetylglucosamine in the lysosome. HMR_7572 (EC 3.2.1.52), encoded by HEXB or HEXD or HEXA.

Subsystem: Heparan sulfate degradation